EMBL GEMs Clostridium bolteae 90A9: Galactose metabolism
Organism: Clostridium bolteae 90A9
4 reactions and 3 genes.
The model file names no subsystems; reactions are grouped by the subsystem or pathway that their identifiers have in BiGG, VMH, KEGG or MetaCyc, so a group may be only a fragment of its pathway.

- Alpha-D-Galactose 1-phosphate + H+ + UTP ⇌ Diphosphate + UDPgalactose in the cytosol. Galactose 1 phosphate uridylyltransferase (EC 2.7.7.64), encoded by galT [WP_002574052_1].
- H2O + Raffinose → D-Galactose + Sucrose in the cytosol. Raffinose galactohydrolase (EC 3.2.1.22), encoded by HMPREF1085_RS21450 [WP_002577124_1].
- H2O + Tryptophanyl-beta-D-glucuronide → D-Glucuronate + H+ + L-Tryptophan in the cytosol. Beta-glucuronidase (tryptophanyl), encoded by HMPREF1085_RS24545 [WP_002577578_1].
- L-Tryptophan + UDP-D-glucuronate ⇌ UDP + Tryptophanyl-beta-D-glucuronide in the cytosol. Glucuronosyltransferase (tryptophanyl), no gene assigned.

Genes: galT, HMPREF1085_RS24545, HMPREF1085_RS21450